# Sphingolipid metabolism - Aggregatibacter actinomycetemcomitans HK1651
KEGG pathway aah00600
Organism: Aggregatibacter actinomycetemcomitans HK1651 (Prokaryotes > Bacteria > other Gammaproteobacteria > Aggregatibacter)
The steps and any description are KEGG's general ones. This genome's genes are matched to them by orthology.
Class: Metabolism > Lipid metabolism

Reactions:
Gangliotriaosylceramide-II3 sulfate => Lactosylceramide sulfate. Gangliotriaosylceramide-II3 sulfate + H2O <=> Lactosylceramide sulfate + N-Acetyl-D-galactosamine (R12963, EC 3.2.1.52). Catalysed by hexosaminidase: CF65_00721.
Globoside => alpha-D-Galactosyl-(1->4)-beta-D-galactosyl-(1->4)-beta-D-glucosyl-(1<->1)-ceramide. alpha-D-Galactosyl-(1->4)-beta-D-galactosyl-(1->4)-beta-D-glucosyl-(1<->1)-ceramide + N-Acetyl-D-galactosamine <=> Globoside + H2O (R04184, EC 3.2.1.52). Catalysed by hexosaminidase: CF65_00721.
N-Acetyl-D-galactosaminyl-(N-acetylneuraminyl)-D-galactosyl-D-glucosylceramide => GM3. N-Acetyl-D-galactosaminyl-(N-acetylneuraminyl)-D-galactosyl-D-glucosylceramide + H2O <=> GM3 + N-Acetyl-D-galactosamine (R04586, EC 3.2.1.52). Catalysed by hexosaminidase: CF65_00721.
GA2 => Lactosylceramide. GA2 + H2O <=> Lactosylceramide + N-Acetyl-D-galactosamine (R03492, EC 3.2.1.52). Catalysed by hexosaminidase: CF65_00721.
